A KEGG organism pathway
Organism: Acinetobacter baumannii MDR-ZJ06 (Prokaryotes > Bacteria > other Gammaproteobacteria > Acinetobacter)
Genes are placed on KEGG's reference pathway by orthology. The organism may not use every step.

## Reaction sequence 1
(1) Malonyl-[acyl-carrier protein] => Malonyl-[acp] methyl ester. S-Adenosyl-L-methionine + Malonyl-[acyl-carrier protein] <=> S-Adenosyl-L-homocysteine + Malonyl-[acp] methyl ester (R09543, EC 2.1.1.197). Catalysed by malonyl-CoA O-methyltransferase: bioC (ABZJ_00808).
(2) Malonyl-[acp] methyl ester => 3-Ketoglutaryl-[acp] methyl ester. Malonyl-[acp] methyl ester + Malonyl-[acyl-carrier protein] <=> 3-Ketoglutaryl-[acp] methyl ester + CO2 + Acyl-carrier protein (R10115, EC 2.3.1.179, 2.3.1.41). Catalysed by 3-oxoacyl-[acyl-carrier-protein] synthase I: ABZJ_00113, ABZJ_00562, ABZJ_00854; 3-oxoacyl-[acyl-carrier-protein] synthase II: ABZJ_00565.
(3) 3-Ketoglutaryl-[acp] methyl ester => 3-Hydroxyglutaryl-[acp] methyl ester. 3-Ketoglutaryl-[acp] methyl ester + NADPH + H+ <=> 3-Hydroxyglutaryl-[acp] methyl ester + NADP+ (R10116, EC 1.1.1.100). Catalysed by 3-oxoacyl-[acyl-carrier protein] reductase: fabG (ABZJ_00564), fabG (ABZJ_00818), ABZJ_02406, ABZJ_01610, ABZJ_02151, ABZJ_02125.
(4) 3-Hydroxyglutaryl-[acp] methyl ester => Enoylglutaryl-[acp] methyl ester. 3-Hydroxyglutaryl-[acp] methyl ester <=> Enoylglutaryl-[acp] methyl ester + H2O (R10117, EC 4.2.1.59). Catalysed by 3-hydroxyacyl-[acyl-carrier-protein] dehydratase: fabZ (ABZJ_02269).
(5) Enoylglutaryl-[acp] methyl ester => Glutaryl-[acp] methyl ester. Enoylglutaryl-[acp] methyl ester + NADPH + H+ <=> Glutaryl-[acp] methyl ester + NADP+ (R10118, EC 1.3.1.10). Catalysed by enoyl-[acyl-carrier protein] reductase I: ABZJ_00574.
(6) Glutaryl-[acp] methyl ester => 3-Ketopimeloyl-[acp] methyl ester. Glutaryl-[acp] methyl ester + Malonyl-[acyl-carrier protein] <=> 3-Ketopimeloyl-[acp] methyl ester + CO2 + Acyl-carrier protein (R10119, EC 2.3.1.179, 2.3.1.41). Catalysed by 3-oxoacyl-[acyl-carrier-protein] synthase I: ABZJ_00113, ABZJ_00562, ABZJ_00854; 3-oxoacyl-[acyl-carrier-protein] synthase II: ABZJ_00565.
(7) 3-Ketopimeloyl-[acp] methyl ester => 3-Hydroxypimeloyl-[acp] methyl ester. 3-Ketopimeloyl-[acp] methyl ester + NADPH + H+ <=> 3-Hydroxypimeloyl-[acp] methyl ester + NADP+ (R10120, EC 1.1.1.100). Catalysed by 3-oxoacyl-[acyl-carrier protein] reductase: fabG, ABZJ_02406, ABZJ_01610, ABZJ_02151, ABZJ_02125.
(8) 3-Hydroxypimeloyl-[acp] methyl ester => Enoylpimeloyl-[acp] methyl ester. 3-Hydroxypimeloyl-[acp] methyl ester <=> Enoylpimeloyl-[acp] methyl ester + H2O (R10121, EC 4.2.1.59). Catalysed by 3-hydroxyacyl-[acyl-carrier-protein] dehydratase: fabZ.
(9) Enoylpimeloyl-[acp] methyl ester => Pimeloyl-[acyl-carrier protein] methyl ester. Enoylpimeloyl-[acp] methyl ester + NADPH + H+ <=> Pimeloyl-[acyl-carrier protein] methyl ester + NADP+ (R10122, EC 1.3.1.10). Catalysed by enoyl-[acyl-carrier protein] reductase I: ABZJ_00574.
(10) Pimeloyl-[acyl-carrier protein] methyl ester => Pimeloyl-[acyl-carrier protein]. Pimeloyl-[acyl-carrier protein] methyl ester + H2O <=> Pimeloyl-[acyl-carrier protein] + Methanol (R09725, EC 3.1.1.85). Catalysed by pimeloyl-[acyl-carrier protein] methyl ester esterase: ABZJ_00805.

## Reaction sequence 2
(1) Pimeloyl-[acyl-carrier protein] => 8-Amino-7-oxononanoate. Pimeloyl-[acyl-carrier protein] + L-Alanine <=> 8-Amino-7-oxononanoate + Acyl-carrier protein + CO2 (R10124, EC 2.3.1.47). Catalysed by 8-amino-7-oxononanoate synthase: ABZJ_00807.
(2) New starting compound: Pimeloyl-CoA => 8-Amino-7-oxononanoate. Pimeloyl-CoA + L-Alanine <=> 8-Amino-7-oxononanoate + CoA + CO2 (R03210, EC 2.3.1.47). Catalysed by 8-amino-7-oxononanoate synthase: ABZJ_00807.
(3) 8-Amino-7-oxononanoate => 7,8-Diaminononanoate. S-Adenosyl-L-methionine + 8-Amino-7-oxononanoate <=> S-Adenosyl-4-methylthio-2-oxobutanoate + 7,8-Diaminononanoate (R03231, EC 2.6.1.62). Catalysed by adenosylmethionine---8-amino-7-oxononanoate aminotransferase: ABZJ_00806.
(4) 7,8-Diaminononanoate => Dethiobiotin. ATP + 7,8-Diaminononanoate + CO2 <=> ADP + Orthophosphate + Dethiobiotin (R03182, EC 6.3.3.3). Catalysed by dethiobiotin synthetase: bioD (ABZJ_00809).
(5) Dethiobiotin => Biotin. Dethiobiotin + Sulfur donor + 2 S-Adenosyl-L-methionine + 2 e- + 2 H+ <=> Biotin + 2 L-Methionine + 2 5'-Deoxyadenosine (R01078, EC 2.8.1.6). Catalysed by biotin synthase: ABZJ_01716.

## Further reactions
8-Amino-7-(carboxyamino)nonanoate => Dethiobiotin. 8-Amino-7-(carboxyamino)nonanoate + ATP <=> Dethiobiotin + ADP + Orthophosphate (R12934, EC 6.3.3.3). Catalysed by dethiobiotin synthetase: bioD.
Biotin => Biotinyl-5'-AMP. ATP + Biotin <=> Diphosphate + Biotinyl-5'-AMP (R01074, EC 6.3.4.15). Catalysed by BirA family transcriptional regulator, biotin operon repressor / biotin---[acetyl-CoA-carboxylase] ligase: ABZJ_00795.
Biotinyl-5'-AMP => Holo-[carboxylase]. Biotinyl-5'-AMP + Apo-[carboxylase] <=> AMP + Holo-[carboxylase] (R05145, EC 6.3.4.15). Catalysed by BirA family transcriptional regulator, biotin operon repressor / biotin---[acetyl-CoA-carboxylase] ligase: ABZJ_00795.

## Compounds on the reference map, across all species
L-Lysine; Urea; Biotin; 7,8-Diaminononanoate; Pimeloyl-CoA; 8-Amino-7-oxononanoate; Malonyl-[acyl-carrier protein]; Biotinyl-CoA; Dethiobiotin; Pimelate; Biocytin; Biotinyl-5'-AMP; Holo-[carboxylase]; Malonyl-[acp] methyl ester; Pimeloyl-[acyl-carrier protein]; Pimeloyl-[acyl-carrier protein] methyl ester; 3-Ketoglutaryl-[acp] methyl ester; 3-Hydroxyglutaryl-[acp] methyl ester; Enoylglutaryl-[acp] methyl ester; Glutaryl-[acp] methyl ester; 3-Ketopimeloyl-[acp] methyl ester; 3-Hydroxypimeloyl-[acp] methyl ester; Enoylpimeloyl-[acp] methyl ester; Bisnorbiotin; Tetranorbiotin; Biotin sulfoxide; Biotin sulfone; Long-chain acyl-[acyl-carrier protein]; 8-Amino-7-(carboxyamino)nonanoate

This pathway is Biotin metabolism - Acinetobacter baumannii MDR-ZJ06.
KEGG pathway abz00780
Class: Metabolism > Metabolism of cofactors and vitamins

Biotin (vitamin H or vitamin B7) is the essential cofactor of biotin-dependent carboxylases, such as pyruvate carboxylase and acetyl-CoA carboxylase. Mammals cannot synthesize biotin, while in bacteria, fungi, and plants it is synthesized from pimelate thioester through different pathways. In E. coli and many organisms, pimelate thioester is derived from malonyl-ACP. The pathway starts with the methylation to malonyl-ACP methyl ester, followed by the fatty acid chain elongation cycle to form pimeloyl-ACP methyl ester, which is then demethylated to form pimeloyl-ACP. Pimeloyl-ACP is converted to biotin through the final four steps in the biotin bicyclic ring assembly, which are conserved among biotin-producing organisms. In B. subtilis, biotin is derived from pimeloyl-ACP formed by oxidative cleavage of long-chain acyl-ACPs. Some bacteria synthesize biotin from pimeloyl-CoA derived from pimelate. Biotin is covalently attached to biotin-dependent carboxylase by biotin protein ligase, also known as holocarboxylase synthase in mammals, to form an active holocarboxylase. After degradation of the biotinylated carboxylase into biocytin, it is further degraded by biotinidase to release free biotin, which is recycled in holocarboxylase synthesis. Biotin is catabolized by beta-oxidation of the valeric acid side chain or oxidation of sulfur in the heterocyclic ring.

## Modules complete in this genome
Biotin biosynthesis, pimeloyl-ACP/CoA => biotin (M00123)
Pimeloyl-ACP biosynthesis, BioC-BioH pathway, malonyl-ACP => pimeloyl-ACP (M00572)

## Related pathways
Fatty acid biosynthesis; Lysine degradation
